Path2Models BMID000000141348: Fatty acid elongation
Organism: Stenotrophomonas maltophilia (strain K279a)
25 reactions and 15 genes.
The model assigns no subsystems; reactions are grouped by the KEGG pathway of their KEGG reaction, so a group may be only a fragment of its pathway. Arrows are two-way because the pipeline did not curate directions.

1. butanoyl-CoA:acetyl-CoA C-butanoyltransferase, EC 2.3.1.155, 2.3.1.16, 2.3.1.9
   CoA + 3-oxohexanoyl-CoA <=> acetyl-CoA(4-) + butanoyl-CoA  (intracellular)
   Genes: Smlt0164 or Smlt3525 or Smlt2051

2. Hexanoyl-CoA:acetyl-CoA C-acyltransferase, EC 2.3.1.155, 2.3.1.16, 2.3.1.9
   CoA + 3-oxooctanoyl-CoA <=> acetyl-CoA(4-) + hexanoyl-CoA  (intracellular)
   Genes: Smlt2051

3. Octanoyl-CoA:acetyl-CoA C-acyltransferase, EC 2.3.1.155, 2.3.1.16, 2.3.1.9
   CoA + 3-oxodecanoyl-CoA <=> acetyl-CoA(4-) + octanoyl-CoA(4-)  (intracellular)
   Genes: Smlt2051

4. Decanoyl-CoA:acetyl-CoA C-acyltransferase, EC 2.3.1.155, 2.3.1.16, 2.3.1.9
   CoA + 3-oxolauroyl-CoA <=> acetyl-CoA(4-) + decanoyl-CoA  (intracellular)
   Genes: Smlt2051

5. Lauroyl-CoA:acetyl-CoA C-acyltransferase, EC 2.3.1.155, 2.3.1.16, 2.3.1.9
   CoA + 3-oxotetradecanoyl-CoA <=> acetyl-CoA(4-) + lauroyl-CoA(4-)  (intracellular)
   Genes: Smlt2051

6. myristoyl-CoA:acetylCoA C-myristoyltransferase, EC 2.3.1.155, 2.3.1.16, 2.3.1.9
   CoA + 3-oxopalmitoyl-CoA(4-) <=> acetyl-CoA(4-) + myristoyl-CoA(4-)  (intracellular)
   Genes: Smlt2051

7. trans-Tetradec-2-enoyl-CoA reductase, EC 1.3.1.38, 1.3.1.8
   H(+) + NADPH + trans-tetradec-2-enoyl-CoA <=> myristoyl-CoA(4-) + NADP(+)  (intracellular)
   Genes: Smlt3648

8. hexadecanoyl-CoA:NADP+ trans-2-oxidoreductase, EC 1.3.1.38, 1.3.1.8
   H(+) + (E)-hexadec-2-enoyl-CoA + NADPH <=> NADP(+) + palmitoyl-CoA  (intracellular)
   Genes: Smlt3648

9. trans-Dodec-2-enoyl-CoA reductase, EC 1.3.1.38, 1.3.1.8
   H(+) + NADPH + trans-dodec-2-enoyl-CoA(4-) <=> lauroyl-CoA(4-) + NADP(+)  (intracellular)
   Genes: Smlt3648

10. trans-Dec-2-enoyl-CoA reductase, EC 1.3.1.38, 1.3.1.8
   H(+) + trans-dec-2-enoyl-CoA + NADPH <=> decanoyl-CoA + NADP(+)  (intracellular)
   Genes: Smlt3648

11. trans-Oct-2-enoyl-CoA reductase, EC 1.3.1.38, 1.3.1.8
   H(+) + NADPH + trans-oct-2-enoyl-CoA <=> octanoyl-CoA(4-) + NADP(+)  (intracellular)
   Genes: Smlt3648

12. trans-Hex-2-enoyl-CoA reductase, EC 1.3.1.38, 1.3.1.8
   H(+) + NADPH + trans-hex-2-enoyl-CoA <=> NADP(+) + hexanoyl-CoA  (intracellular)
   Genes: Smlt3648

13. Palmitoyl-CoA hydrolase, EC 3.1.2.2, 3.1.2.22
   H2O + palmitoyl-CoA <=> H(+) + palmitate + CoA  (intracellular)
   Genes: Smlt1271 or Smlt0800 or Smlt2236a or MetaCyc_GJE8_751_MONOMER

14. (S)-hydroxyhexanoyl-CoA:NAD+ oxidoreductase, EC 1.1.1.211, 1.1.1.35
   H(+) + NADH(2-) + 3-oxohexanoyl-CoA <=> (S)-3-hydroxyhexanoyl-CoA + NAD(+)  (intracellular)
   Genes: Smlt2052 or Smlt3556

15. (S)-Hydroxyhexanoyl-CoA hydro-lyase, EC 4.2.1.-, 4.2.1.17, 4.2.1.74
   H2O + trans-hex-2-enoyl-CoA <=> (S)-3-hydroxyhexanoyl-CoA  (intracellular)
   Genes: Smlt3556

16. (S)-hydroxyoctanoyl-CoA:NAD+ oxidoreductase, EC 1.1.1.211, 1.1.1.35
   H(+) + NADH(2-) + 3-oxooctanoyl-CoA <=> (S)-3-hydroxyoctanoyl-CoA + NAD(+)  (intracellular)
   Genes: Smlt2052 or Smlt3556

17. (S)-Hydroxyoctanoyl-CoA hydro-lyase, EC 4.2.1.17, 4.2.1.74
   H2O + trans-oct-2-enoyl-CoA <=> (S)-3-hydroxyoctanoyl-CoA  (intracellular)
   Genes: Smlt3556

18. (S)-hydroxydecanoyl-CoA:NAD+ oxidoreductase, EC 1.1.1.211, 1.1.1.35
   H(+) + NADH(2-) + 3-oxodecanoyl-CoA <=> (S)-3-hydroxydecanoyl-CoA + NAD(+)  (intracellular)
   Genes: Smlt2052 or Smlt3556

19. (S)-Hydroxydecanoyl-CoA hydro-lyase, EC 4.2.1.17, 4.2.1.74
   H2O + trans-dec-2-enoyl-CoA <=> (S)-3-hydroxydecanoyl-CoA  (intracellular)
   Genes: Smlt3556 or MetaCyc_GJE8_251_MONOMER or MetaCyc_GJE8_252_MONOMER or MetaCyc_GJE8_2148_MONOMER or MetaCyc_GJE8_2173_MONOMER or MetaCyc_GJE8_3442_MONOMER

20. (S)-3-hydroxydodecanoyl-CoA:NAD+ oxidoreductase, EC 1.1.1.211, 1.1.1.35
   H(+) + NADH(2-) + 3-oxolauroyl-CoA <=> (S)-3-hydroxylauroyl-CoA + NAD(+)  (intracellular)
   Genes: Smlt2052 or Smlt3556

21. (S)-3-Hydroxydodecanoyl-CoA hydro-lyase, EC 4.2.1.17, 4.2.1.74
   H2O + trans-dodec-2-enoyl-CoA(4-) <=> (S)-3-hydroxylauroyl-CoA  (intracellular)
   Genes: Smlt3556

22. (S)-3-Hydroxytetradecanoyl-CoA:NAD+ oxidoreductase, EC 1.1.1.211, 1.1.1.35
   H(+) + NADH(2-) + 3-oxotetradecanoyl-CoA <=> (S)-3-hydroxytetradecanoyl-CoA + NAD(+)  (intracellular)
   Genes: Smlt2052 or Smlt3556

23. (S)-3-Hydroxytetradecanoyl-CoA hydro-lyase, EC 4.2.1.17, 4.2.1.74
   H2O + trans-tetradec-2-enoyl-CoA <=> (S)-3-hydroxytetradecanoyl-CoA  (intracellular)
   Genes: Smlt3556

24. (S)-3-Hydroxyhexadecanoyl-CoA:NAD+ oxidoreductase, EC 1.1.1.211, 1.1.1.35
   H(+) + NADH(2-) + 3-oxopalmitoyl-CoA(4-) <=> NAD(+) + (S)-3-hydroxypalmitoyl-CoA  (intracellular)
   Genes: Smlt2052 or Smlt3556

25. (S)-3-Hydroxyhexadecanoyl-CoA hydro-lyase, EC 4.2.1.17, 4.2.1.74
   H2O + (E)-hexadec-2-enoyl-CoA <=> (S)-3-hydroxypalmitoyl-CoA  (intracellular)
   Genes: Smlt3556

Genes: Smlt0164, Smlt3525, Smlt2051, Smlt2052, Smlt3556, MetaCyc_GJE8_251_MONOMER, MetaCyc_GJE8_252_MONOMER, MetaCyc_GJE8_2148_MONOMER, MetaCyc_GJE8_2173_MONOMER, MetaCyc_GJE8_3442_MONOMER, Smlt1271, Smlt0800, Smlt2236a, MetaCyc_GJE8_751_MONOMER, Smlt3648